One subsystem of Lactobacillus vaccinostercus DSM 20634 (Tjmoutinho/Lactobacillus), a genome-scale metabolic model of Paucilactobacillus vaccinostercus DSM 20634: 3 reactions and 4 genes.
The model file names no subsystems; reactions are grouped by the subsystem or pathway that their identifiers have in BiGG, VMH, KEGG or MetaCyc, so a group may be only a fragment of its pathway.

- ATP + Acetate <-> ADP + Acetylphosphate in the cytosol. ATP:acetate phosphotransferase (EC 2.7.2.1, 2.7.2.15), encoded by 1423813_._3_._peg_._1157.
- Phosphate + Acetyl-CoA <-> CoA + Acetylphosphate in the cytosol. acetyl-CoA:phosphate acetyltransferase (EC 2.3.1.8), encoded by 1423813_._3_._peg_._605.
- L-Arginine + Taurine <-> Ornithine + Taurocyamine in the cytosol. L-arginine:taurine amidinotransferase (EC 2.1.4.1), encoded by 1423813_._3_._peg_._1105 or 1423813_._3_._peg_._2113.

Genes: 1423813_._3_._peg_._1157, 1423813_._3_._peg_._1105, 1423813_._3_._peg_._2113, 1423813_._3_._peg_._605

Subsystem: Taurine and hypotaurine metabolism